One subsystem of Bacillus_subtilis_subsp._subtilis_str._168_SEED_model (yw595/SEED), a genome-scale metabolic model of Bacillus subtilis subsp. subtilis str. 168: 3 reactions and 4 genes.

- 2 H2O + NAD + 1-Pyrroline-5-carboxylate ⇌ NADH + L-Glutamate + H+ in the cytosol. L-1-Pyrroline-5-carboxylate:NAD+ oxidoreductase (EC 1.5.1.12), encoded by (peg.322) or (peg.3784).
- 2-Oxoglutarate + Ornithine ⇌ L-Glutamate + L-Glutamate5-semialdehyde in the cytosol. L-Ornithine:2-oxo-acid aminotransferase (EC 2.6.1.13), encoded by peg.4040.
- H2O + L-Arginine ⇌ Ornithine + Urea in the cytosol. L-Arginine amidinohydrolase (EC 3.5.3.1), encoded by peg.4038.

Genes: peg.322, peg.3784, peg.4040, peg.4038

Subsystem: Arginine and Ornithine Degradation